EMBL GEMs Acaryochloris marina MBIC11017: Transport, extracellular
Organism: Acaryochloris marina MBIC11017
22 reactions and 14 genes.
The model file names no subsystems; reactions are grouped by the subsystem or pathway that their identifiers have in BiGG, VMH, KEGG or MetaCyc, so a group may be only a fragment of its pathway.

reaction | equation | compartment | EC | gene rule | PMID
ACALDt: Acetaldehyde reversible transport | Acetaldehyde [extracellular space] <=> Acetaldehyde [cytosol] | several | - | none (spontaneous) | -
BZt: Benzoate transport (diffusion) | Benzoate [extracellular space] <=> Benzoate [cytosol] | several | - | none (spontaneous) | -
CADVt: Lysine/Cadaverine antiporter | 1,5-Diaminopentane [cytosol] + H+ [extracellular space] + L-Lysine [extracellular space] => H+ [cytosol] + L-Lysine [cytosol] + 1,5-Diaminopentane [extracellular space] | several | - | - | -
CO2t: CO2 transporter via diffusion | CO2 [extracellular space] <=> CO2 [cytosol] | several | - | none (spontaneous) | -
D_LACt2: D lactate transport via proton symport | H+ [extracellular space] + D-Lactate [extracellular space] <=> H+ [cytosol] + D-Lactate [cytosol] | several | - | WP_012165331.1 | -
ETHAt: Ethanolamine transport via diffusion  extracellular | Ethanolamine [extracellular space] <=> Ethanolamine [cytosol] | several | - | - | -
H2Ot: H2O transport via diffusion | H2O [extracellular space] <=> H2O [cytosol] | several | - | WP_012163895.1 (can also be spontaneous) | -
H2St | Hydrogen sulfide [extracellular space] <=> Hydrogen sulfide [cytosol] | several | - | none (spontaneous) | -
Kt2r: Potassium reversible transport  via proton symport | H+ [extracellular space] + Potassium [extracellular space] => H+ [cytosol] + Potassium [cytosol] | several | - | WP_012162714.1 or WP_012163107.1 | -
MEOHt2: Methanol diffusion | Methanol [extracellular space] <=> Methanol [cytosol] | several | - | - | -
NAt3_1: Sodium proton antiporter  HNA is 11 | Sodium [cytosol] + H+ [extracellular space] => H+ [cytosol] + Sodium [extracellular space] | several | - | WP_012160861.1 or WP_012163611.1 | -
NH4t: Ammonia reversible transport | Ammonium [extracellular space] <=> Ammonium [cytosol] | several | - | none (spontaneous) | -
O2t: O2 transport  diffusion | O2 [extracellular space] <=> O2 [cytosol] | several | - | none (spontaneous) | -
PIt2r: Phosphate reversible transport via symport | H+ [extracellular space] + Phosphate [extracellular space] <=> H+ [cytosol] + Phosphate [cytosol] | several | - | WP_012166467.1 | -
PNTOt4: Pantothenate sodium symporter | Sodium [extracellular space] + (R)-Pantothenate [extracellular space] <=> Sodium [cytosol] + (R)-Pantothenate [cytosol] | several | - | WP_012163861.1 | -
PROt2r: L proline reversible transport via proton symport | H+ [extracellular space] + L-Proline [extracellular space] <=> H+ [cytosol] + L-Proline [cytosol] | several | - | WP_012161752.1 or WP_012168292.1 | -
PROt4: Na+/Proline-L symporter | Sodium [extracellular space] + L-Proline [extracellular space] => Sodium [cytosol] + L-Proline [cytosol] | several | - | WP_012168292.1 | -
PTRCORNt7: Putrescine/ornithine antiporter | Ornithine [cytosol] + Putrescine [extracellular space] <=> Putrescine [cytosol] + Ornithine [extracellular space] | several | - | WP_012164685.1 | -
PYDXNtr: Pyridoxine transport via diffusion | Pyridoxine [extracellular space] <=> Pyridoxine [cytosol] | several | - | - | -
SO4t4_2: SO4t4 2 | 2 Sodium [extracellular space] + Sulfate [extracellular space] => 2 Sodium [cytosol] + Sulfate [cytosol] | several | - | WP_012161242.1 | -
SPMDt3: Spermidine transport out via proton antiport | Spermidine [cytosol] + H+ [extracellular space] => H+ [cytosol] + Spermidine [extracellular space] | several | - | WP_012163024.1 | -
URAt: Uracil transport via facilated diffusion | Uracil [extracellular space] <=> Uracil [cytosol] | several | - | WP_012160725.1 | -

Genes: WP_012165331.1, WP_012163895.1, WP_012162714.1, WP_012163107.1, WP_012160861.1, WP_012163611.1, WP_012166467.1, WP_012163861.1, WP_012161752.1, WP_012168292.1, WP_012164685.1, WP_012161242.1, WP_012163024.1, WP_012160725.1